One subsystem of Path2Models BMID000000142299, a genome-scale metabolic model of Butyrivibrio fibrisolvens 16/4: 20 reactions and 26 genes.
The model assigns no subsystems; reactions are grouped by the KEGG pathway of their KEGG reaction, so a group may be only a fragment of its pathway. Arrows are two-way because the pipeline did not curate directions.

1. (S)-malate hydro-lyase (fumarate-forming), EC 4.2.1.2
   H2O + fumarate(2-) <=> (S)-malate  (intracellular)
   Genes: CIY_30660 or CIY_30670

2. isocitrate hydro-lyase (cis-aconitate-forming), EC 4.2.1.3
   H2O + cis-aconitate(3-) <=> isocitrate(3-)  (intracellular)
   Genes: CIY_30960

3. Isocitrate:NADP+ oxidoreductase (decarboxylating), EC 1.1.1.42
   CO(2) + 2-oxoglutarate + NADPH <=> NADP(+) + isocitrate(3-)  (intracellular)
   Genes: CIY_17990

4. 5,10-methylenetetrahydrofolate:NADP+ oxidoreductase, EC 1.5.1.5
   (6R)-5,10-methylenetetrahydrofolate + NADP(+) <=> (6R)-5,10-methenyltetrahydrofolate + NADPH  (intracellular)
   Genes: CIY_22080

5. 5,10-Methenyltetrahydrofolate 5-hydrolase (decyclizing), EC 3.5.4.9, 6.3.4.3
   H2O + (6R)-5,10-methenyltetrahydrofolate <=> H(+) + 10-formyltetrahydrofolate(2-)  (intracellular)
   Genes: CIY_22080

6. Formate:tetrahydrofolate ligase (ADP-forming), EC 3.5.4.9, 6.3.4.3
   ATP + formate + (6S)-5,6,7,8-tetrahydrofolate <=> 10-formyltetrahydrofolate(2-) + ADP + phosphate  (intracellular)
   Genes: CIY_19760 or CIY_17770 or CIY_33860

7. citrate hydro-lyase (cis-aconitate-forming), EC 4.2.1.3, 4.2.1.4
   H2O + cis-aconitate(3-) <=> citrate  (intracellular)
   Genes: CIY_30960

8. acetyl-CoA:oxaloacetate C-acetyltransferase [(pro-S)-carboxymethyl-forming, ADP-phosphorylating], EC 2.3.3.8, 4.1.3.6
   CoA + citrate + ATP <=> acetyl-CoA(4-) + oxaloacetate + ADP + phosphate  (intracellular)
   Genes: CIY_14810

9. Acetyl-CoA:acetyl-CoA C-acetyltransferase, EC 2.3.1.16, 2.3.1.9
   CoA + acetoacetyl-CoA(4-) <=> 2 acetyl-CoA(4-)  (intracellular)
   Genes: CIY_01200

10. acetyl-CoA:phosphate acetyltransferase, EC 2.3.1.8
   CoA + acetyl phosphate(2-) <=> acetyl-CoA(4-) + phosphate  (intracellular)
   Genes: CIY_33590

11. Acetyl-CoA:carbon-dioxide ligase (ADP-forming), EC 6.4.1.2
   H(+) + malonyl-CoA(5-) + ADP + phosphate <=> acetyl-CoA(4-) + ATP + bicarbonate  (intracellular)
   Genes: CIY_07690 or CIY_07700 or CIY_07720 or CIY_07730

12. Pyruvate:carbon-dioxide ligase (ADP-forming), EC 6.4.1.1
   pyruvate + ATP + bicarbonate <=> H(+) + oxaloacetate + ADP + phosphate  (intracellular)
   Genes: CIY_18060 or CIY_18070

13. phosphate:oxaloacetate carboxy-lyase (adding phosphate;phosphoenolpyruvate-forming), EC 4.1.1.31
   H(+) + oxaloacetate + phosphate <=> CO(2) + H2O + phosphoenolpyruvate  (intracellular)
   Genes: CIY_14820

14. pyruvate:ferredoxin 2-oxidoreductase (CoA-acetylating), EC 1.2.7.-, 1.2.7.1
   H(+) + CO(2) + reduced ferredoxin + acetyl-CoA(4-) <=> CoA + oxidized ferredoxin + pyruvate  (intracellular)
   Genes: CIY_02060 or CIY_10260

15. ATP:pyruvate,phosphate phosphotransferase, EC 2.7.9.1
   pyruvate + ATP + phosphate <=> H(+) + diphosphate(3-) + AMP + phosphoenolpyruvate  (intracellular)
   Genes: CIY_13020

16. ATP:pyruvate,water phosphotransferase, EC 2.7.9.2
   H2O + pyruvate + ATP <=> 2 H(+) + AMP + phosphoenolpyruvate + phosphate  (intracellular)
   Genes: CIY_09180

17. ATP:acetate phosphotransferase, EC 2.7.2.1, 2.7.2.15
   acetyl phosphate(2-) + ADP <=> acetate + ATP  (intracellular)
   Genes: CIY_20620

18. 5-methyltetrahydrofolate:NAD+ oxidoreductase, EC 1.5.1.20
   H(+) + NADH(2-) + (6R)-5,10-methylenetetrahydrofolate <=> 5-methyltetrahydrofolate(2-) + NAD(+)  (intracellular)
   Genes: CIY_03310

19. (S)-3-Hydroxybutanoyl-CoA:NAD+ oxidoreductase, EC 1.1.1.157, 1.1.1.211, 1.1.1.35
   H(+) + NADH(2-) + acetoacetyl-CoA(4-) <=> (S)-3-hydroxybutanoyl-CoA(4-) + NAD(+)  (intracellular)
   Genes: CIY_01190

20. (S)-3-Hydroxybutanoyl-CoA hydro-lyase, EC 4.2.1.-, 4.2.1.116, 4.2.1.17, 4.2.1.55
   H2O + crotonoyl-CoA(4-) <=> (S)-3-hydroxybutanoyl-CoA(4-)  (intracellular)
   Genes: CIY_00370

Genes: CIY_30660, CIY_30670, CIY_30960, CIY_01200, CIY_33590, CIY_20620, CIY_17990, CIY_13020, CIY_07690, CIY_07700, CIY_07720, CIY_07730, CIY_03310, CIY_22080, CIY_19760, CIY_17770, CIY_33860, CIY_01190, CIY_02060, CIY_10260, CIY_14810, CIY_14820, CIY_18060, CIY_18070, CIY_09180, CIY_00370

Subsystem: Carbon fixation pathways in prokaryotes